output_orthofinder_from_ec042 (PaulineGHG/aucomana): glycolysis II (from fructose 6-phosphate)
Organism: an organism or community that the file does not name
11 reactions and 17 genes.

1. enolase (2PGADEHYDRAT-RXN)
   2-phospho-D-glycerate ⇌ H2O + phosphoenolpyruvate  (cytosol)
   Genes: UTI89_C3148

2. pyruvate kinase I (PEPDEPHOS-RXN)
   phosphoenolpyruvate + ADP + H+ → pyruvate + ATP  (cytosol)
   Genes: (UTI89_C2058) or (UTI89_C1868)

3. phosphoenolpyruvate synthase (pyruvate, water dikinase (PEP synthase) (PEPSYNTH-RXN)
   H2O + ATP + pyruvate ⇌ 2 H+ + phosphate + phosphoenolpyruvate + AMP  (cytosol)
   Genes: UTI89_C1895

4. phosphoglycerate mutase 2 (3PGAREARR-RXN)
   2-phospho-D-glycerate ⇌ 3-phospho-D-glycerate  (cytosol)
   Genes: (UTI89_C4157) or (UTI89_C5168)

5. phosphoglycerate kinase (PHOSGLYPHOS-RXN)
   3-phospho-D-glycerate + ATP ⇌ 3-phospho-D-glyceroyl phosphate + ADP  (cytosol)
   Genes: UTI89_C3309

6. glyceraldehyde-3-phosphate dehydrogenase C (GAPOXNPHOSPHN-RXN)
   D-glyceraldehyde 3-phosphate + phosphate + NAD+ ⇌ H+ + 3-phospho-D-glyceroyl phosphate + NADH  (cytosol)
   Genes: (UTI89_C1638) or (UTI89_C1975)

7. 2,3-bisphosphoglycerate-dependent phosphoglycerate mutase (RXN-15513)
   2-phospho-D-glycerate ⇌ 3-phospho-D-glycerate  (cytosol)
   Genes: (UTI89_C5168) or (UTI89_C0752) or (UTI89_C4157)

8. 6-phosphofructokinase isozyme 1 (6PFRUCTPHOS-RXN)
   ATP + β-D-fructofuranose 6-phosphate → H+ + ADP + β-D-fructose 1,6-bisphosphate  (cytosol)
   Genes: (UTI89_C4499) or (UTI89_C1916)

9. fructose-bisphosphate aldolase class 2 (F16ALDOLASE-RXN)
   β-D-fructose 1,6-bisphosphate ⇌ glycerone phosphate + D-glyceraldehyde 3-phosphate  (cytosol)
   Genes: (UTI89_C3308) or (UTI89_C2371)

10. triosephosphate isomerase (TRIOSEPISOMERIZATION-RXN)
   D-glyceraldehyde 3-phosphate ⇌ glycerone phosphate  (cytosol)
   Genes: UTI89_C4503

11. fructose-1,6-bisphosphatase class II (F16BDEPHOS-RXN)
   β-D-fructose 1,6-bisphosphate + H2O → phosphate + β-D-fructofuranose 6-phosphate  (cytosol)
   Genes: (UTI89_C4836) or (UTI89_C4509)